MetaCyc:urea cycle in Arabidopsis thaliana
Subsystem of Model Exported from COBRA Toolbox (emilpaulitz/PCM), a genome-scale metabolic model of Arabidopsis thaliana. It holds 5 reactions and 5 genes.

1. rxn07456 (R07641), EC 6.3.5.5
   2 Adenosine 5-triphosphate + Ammonia + Bicarbonate => 2 Adenosine 5-diphosphate + Orthophosphate + 2 H+, proton + Carbamoyl phosphate  (chloroplast)
   Genes: EZV62_000265 or lcl_VAHF01000001.1_prot_TXG73923.1_2502
   Rhea 18029, 18030; KEGG R07641; MetaNetX MNXR96486

2. 2-(Nomega-L-arginino)succinate arginine-lyase (fumarate-forming) (R01086), EC 4.3.2.1
   N-(L-Arginino)succinate <=> L-Arginine + 2 H+, proton + Fumarate  (chloroplast)
   Genes: EZV62_021838
   Rhea 24020, 24021; KEGG R01086; MetaNetX MNXR138059

3. L-arginine amidinohydrolase (R00551), EC 3.5.3.1
   H2O, water + L-Arginine <=> L-Ornithine + Urea  (chloroplast)
   Genes: ARGAH2
   Rhea 20569, 20570; KEGG R00551; MetaNetX MNXR95945
   Note: Imported from aragem model, gpr from Uniprot

4. Carbamoyl-phosphate:L-ornithine carbamoyltransferase (R01398), EC 2.1.3.3
   L-Ornithine + Carbamoyl phosphate <=> Orthophosphate + L-Citrulline  (chloroplast)
   Genes: EZV62_021366
   Rhea 19513, 19514; KEGG R01398; MetaNetX MNXR102137

5. L-Citrulline:L-aspartate ligase (AMP-forming) (R01954), EC 6.3.4.5
   Adenosine 5-triphosphate + Aspartate + L-Citrulline => Diphosphate, Pyrophosphate + Adenosine 5-monophosphate + N-(L-Arginino)succinate  (chloroplast)
   Rhea 10932, 10933; KEGG R01954; MetaNetX MNXR138060

Genes: EZV62_021838, EZV62_021366, EZV62_000265, lcl_VAHF01000001.1_prot_TXG73923.1_2502, ARGAH2